Vitamin B2 metabolism in Escherichia coli CUMT8
Subsystem of AGORA2 Escherichia coli CUMT8, a genome-scale metabolic model of Escherichia coli CUMT8, version 2.01. It holds 15 reactions and 19 genes.

reaction | equation | compartment | EC | gene rule | PMID
3,4-Dihydroxy-2-butanone-4-phosphate synthase | D-ribulose 5-phosphate(2-) → 3,4-dihydroxy-2-butanone 4-phosphate + Formate + proton | cytosol | 4.1.99.12 | 752790.3.443_6.peg | -
riboflavin synthase | 4-(1-D-Ribitylamino)-5-aminouracil + 3,4-dihydroxy-2-butanone 4-phosphate → 6,7-Dimethyl-8-(1-D-ribityl)lumazine + 2 Water + hydrogenphosphate | cytosol | 2.5.1.9 | 752790.3.1258_8.peg | -
riboflavin synthase | 2 6,7-Dimethyl-8-(1-D-ribityl)lumazine → 4-(1-D-Ribitylamino)-5-aminouracil + Riboflavin | cytosol | 2.5.1.9 | 752790.3.2196_10.peg | -
Riboflavin Kinase | ATP + Riboflavin → ADP + FMN + proton | cytosol | 2.7.1.26 | 752790.3.3577_19_17.peg | -
Acid Phosphatase (FMN) | FMN + Water → hydrogenphosphate + Riboflavin | cytosol | 3.1.3.2 | WP_000114278.1 or WP_000985587.1 | -
FMN Adenylyltransferase | ATP + FMN + proton → Flavin adenine dinucleotide oxidized + Diphosphate | cytosol | 2.7.7.2 | 752790.3.3577_19_17.peg | -
FMN reductase | FMN + proton + Nicotinamide adenine dinucleotide - reduced → Reduced FMN + Nicotinamide adenine dinucleotide | cytosol | 1.5.1.29 | ECMT8_RS01685 or WP_001028095.1 | -
diaminohydroxyphosphoribosylaminopryrimidine deaminase (25drapp) | 2,5-Diamino-6-(ribosylamino)-4-(3H)-pyrimidinone 5-phosphate + Water + proton → 5-Amino-6-(5-phosphoribosylamino)uracil + Ammonium | cytosol | 3.5.4.26 | 752790.3.1259_2_5.peg | -
5-amino-6-(5-phosphoribosylamino)uracil reductase | 5-Amino-6-(5-phosphoribosylamino)uracil + proton + Nicotinamide adenine dinucleotide phosphate - reduced → 5-Amino-6-(5-phosphoribitylamino)uracil + Nicotinamide adenine dinucleotide phosphate | cytosol | 1.1.1.193 | 752790.3.1259_2_5.peg | -
pyrimidine phosphatase | 5-Amino-6-(5-phosphoribitylamino)uracil + Water → 4-(1-D-Ribitylamino)-5-aminouracil + hydrogenphosphate | cytosol | 3.1.3.- | - | -
Ferroxidase | 4 Fe2+ + 4 proton + O2 → 4 Fe3+ + 2 Water | cytosol | 1.16.3.1 | ECMT8_RS00635 | -
GTP cyclohydrolase II | GTP + 3 Water → 2,5-Diamino-6-hydroxy-4-(5-phosphoribosylamino)-pyrimidine + Formate + 2 proton + Diphosphate | cytosol | 3.5.4.25 | 752790.3.3904.peg | -
diaminohydroxyphosphoribosylaminopyrimidine deaminase | 2,5-Diamino-6-hydroxy-4-(5-phosphoribosylamino)-pyrimidine + Water + proton → 5-Amino-6-(5-phosphoribosylamino)uracil + Ammonium | cytosol | 3.5.4.26 | (ECMT8_RS16255 and ECMT8_RS16255) or (WP_001295158.1 or ECMT8_RS19390) | -
GTP diphosphokinase | ATP + GTP → AMP + Guanosine 3-diphosphate 5-triphosphate + proton | cytosol | 2.7.6.5 | ECMT8_RS18885 or ECMT8_RS13095 or WP_000226815.1 | -
5-Nucleotidase (dTMP) | Water + NMN → hydrogenphosphate + N-Ribosylnicotinamide | cytosol | 3.1.3.35, 3.1.3.5, 3.1.3.89 | ECMT8_RS16605 or ECMT8_RS06535 | -

Genes: WP_000114278.1, WP_000985587.1, 752790.3.1259_2_5.peg, 752790.3.443_6.peg, ECMT8_RS16255, WP_001295158.1, ECMT8_RS19390, ECMT8_RS00635, 752790.3.3577_19_17.peg, ECMT8_RS01685, WP_001028095.1, 752790.3.3904.peg, ECMT8_RS18885, ECMT8_RS13095, WP_000226815.1, ECMT8_RS16605, ECMT8_RS06535, 752790.3.1258_8.peg, 752790.3.2196_10.peg